Reactions with no subsystem in an organism or community that the file does not name (part 3 of 3)
Subsystem of Mpul_harm (saranicolesousa/S4WC), a genome-scale metabolic model of an organism or community that the file does not name. It holds 479 reactions and 142 genes.

319. long-chain-fatty-acid:CoA ligase (AMP-forming) (6.2.1.3)
   ATP(4-) + coenzyme A(4-) + dodecanoate -> AMP(2-) + dodecanoyl-CoA + diphosphate(3-)  (cytosol)
   Genes: QBM86965.1

320. acyl-CoA hydrolase (3.1.2.2|3.1.2.19|3.1.2.20)
   H2O + dodecanoyl-CoA -> coenzyme A(4-) + H+ + dodecanoate  (cytosol)
   Genes: QBM88311.1 or QBM88310.1

321. long-chain-fatty-acid:CoA ligase (AMP-forming) (6.2.1.3)
   ATP(4-) + coenzyme A(4-) + tetradecanoate -> AMP(2-) + diphosphate(3-) + myristoyl-CoA(4-)  (cytosol)
   Genes: QBM86965.1

322. acetyl-CoA transferase (2.8.3.-)_1_1_1_1_1_1_1_1_1_1_0_0_0_0_0_0_0_0_0_0
   acetate + myristoyl-CoA(4-) <-> acetyl-CoA(4-) + tetradecanoate  (cytosol)

323. (2.3.1.-)
   acetyl-CoA(4-) + L-lysinium -> N(6)-acetyl-L-lysine + coenzyme A(4-) + H+  (cytosol)

324. lysyl oxidase (3.5.1.98)
   N(6)-acetyl-L-lysine + H2O <-> acetate + L-lysinium  (cytosol)
   Genes: QBM85534.1

325. long-chain-fatty-acid---CoA ligase (6.2.1.3)
   ATP(4-) + coenzyme A(4-) + palmitate -> AMP(2-) + palmitoyl-CoA(4-) + diphosphate(3-)  (cytosol)
   Genes: QBM86965.1

326. artificial
   0.5665 (9Z)-palmitoleoyl-CoA + 0.2503 (9Z)-oleoyl-CoA + 0.1533 palmitoyl-CoA(4-) + 0.0184 stearoyl-CoA(4-) + 0.0115 myristoyl-CoA(4-) -> acyl-CoA  (cytosol)

327. long-chain-fatty-acid---CoA ligase (6.2.1.3)
   ATP(4-) + coenzyme A(4-) + stearate -> AMP(2-) + diphosphate(3-) + stearoyl-CoA(4-)  (cytosol)
   Genes: QBM86965.1

328. long-chain-fatty-acid---CoA ligase (6.2.1.3)
   ATP(4-) + coenzyme A(4-) + lignocerate -> AMP(2-) + diphosphate(3-) + tetracosanoyl-CoA  (cytosol)
   Genes: QBM86965.1

329. (3.1.2.-) 0 0 0 0 0 0 0 0 0 0 0 0 0 0 0
   H2O + tetracosanoyl-CoA -> coenzyme A(4-) + H+ + lignocerate  (cytosol)

330. long-chain-fatty-acid---CoA ligase (6.2.1.3)
   ATP(4-) + coenzyme A(4-) + heptanoate -> AMP(2-) + heptanoyl-CoA + diphosphate(3-)  (cytosol)
   Genes: QBM86965.1

331. acyl-CoA hydrolase (3.1.2.2|3.1.2.20)
   heptanoyl-CoA + H2O -> heptanoate + coenzyme A(4-) + H+  (cytosol)
   Genes: QBM88311.1 or QBM88310.1

332. long-chain-fatty-acid---CoA ligase (6.2.1.3)
   ATP(4-) + coenzyme A(4-) + octanoate -> AMP(2-) + octanoyl-CoA(4-) + diphosphate(3-)  (cytosol)
   Genes: QBM86965.1

333. acyl-CoA hydrolase (3.1.2.2|3.1.2.20)
   H2O + octanoyl-CoA(4-) -> coenzyme A(4-) + H+ + octanoate  (cytosol)
   Genes: QBM88311.1 or QBM88310.1

334. long-chain-fatty-acid---CoA ligase (6.2.1.3)
   ATP(4-) + coenzyme A(4-) + nonanoate -> AMP(2-) + nonanoyl-CoA + diphosphate(3-)  (cytosol)
   Genes: QBM86965.1

335. acyl-CoA hydrolase (3.1.2.2|3.1.2.20)
   nonanoyl-CoA + H2O -> nonanoate + coenzyme A(4-) + H+  (cytosol)
   Genes: QBM88311.1 or QBM88310.1

336. (2.3.1.7)
   L-carnitine + propionyl-CoA(4-) <-> coenzyme A(4-) + O-propanoylcarnitine  (cytosol)
   Genes: QBM88828.1

337. long-chain-fatty-acid:CoA ligase (AMP-forming) (6.2.1.3)
   (9Z)-myristoleate + ATP(4-) + coenzyme A(4-) -> (9Z)-tetradecenoyl-CoA + AMP(2-) + diphosphate(3-)  (cytosol)
   Genes: QBM86965.1

338. long-chain-fatty-acid:CoA ligase (AMP-forming) (6.2.1.3)
   (10E)-heptadecenoate + ATP(4-) + coenzyme A(4-) -> (10E)-heptadecenoyl-CoA + AMP(2-) + diphosphate(3-)  (cytosol)
   Genes: QBM86965.1

339. long-chain-fatty-acid:CoA ligase (AMP-forming) (6.2.1.3)
   (10Z)-heptadecenoate + ATP(4-) + coenzyme A(4-) -> (10Z)-heptadecenoyl-CoA + AMP(2-) + diphosphate(3-)  (cytosol)
   Genes: QBM86965.1

340. long-chain-fatty-acid---CoA ligase (6.2.1.3)
   heptadecanoate + ATP(4-) + coenzyme A(4-) -> heptadecanoyl-CoA + AMP(2-) + diphosphate(3-)  (cytosol)
   Genes: QBM86965.1

341. long-chain-fatty-acid---CoA ligase (6.2.1.3)
   arachidate + ATP(4-) + coenzyme A(4-) -> icosanoyl-CoA(4-) + AMP(2-) + diphosphate(3-)  (cytosol)
   Genes: QBM86965.1

342. long-chain-fatty-acid---CoA ligase (6.2.1.3)
   behenate + ATP(4-) + coenzyme A(4-) -> behenoyl-CoA(4-) + AMP(2-) + diphosphate(3-)  (cytosol)
   Genes: QBM86965.1

343. long-chain-fatty-acid---CoA ligase (6.2.1.3)
   cerotate + ATP(4-) + coenzyme A(4-) -> AMP(2-) + hexacosanoyl-CoA + diphosphate(3-)  (cytosol)
   Genes: QBM86965.1

344. acetyl-CoA hydrolase (3.1.2.1)
   H2O + acetyl-CoA(4-) -> acetate + coenzyme A(4-) + H+  (cytosol)
   Genes: QBM86051.1

345. long-chain fatty-acyl-CoA hydrolase (3.1.2.2|3.1.2.20)
   H2O + myristoyl-CoA(4-) -> coenzyme A(4-) + H+ + tetradecanoate  (cytosol)
   Genes: QBM88311.1 or QBM88310.1

346. [acyl-carrier-protein] hydrolase (3.1.2.14|3.1.2.21)
   pimeloyl-[acp] + H2O -> pimelate(2-) + holo-[acp] + H+  (cytosol)
   Genes: QBM88310.1 or QBM88311.1

347. acyl-CoA hydrolase (3.1.2.2|3.1.2.20)
   H2O + decanoyl-CoA -> coenzyme A(4-) + H+ + decanoate  (mitochondrion)
   Genes: QBM88311.1 or QBM88310.1

348. acyl-CoA hydrolase (3.1.2.2|3.1.2.20)
   pentanoyl-CoA(4-) + H2O -> pentanoate + coenzyme A(4-) + H+  (cytosol)
   Genes: QBM88311.1 or QBM88310.1

349. (3.1.3.-)
   H2O + alpha-D-mannose 1-phosphate(2-) -> D-mannose + phosphate  (cytosol)

350. ITP:D-mannose 6-phosphotransferase (2.7.1.1)
   ITP(4-) + D-mannose -> H+ + IDP(3-) + alpha-D-mannose 6-phosphate(2-)  (cytosol)
   Genes: QBM90772.1

351. phosphatidylinositol 3.5-bisphosphate 5-phosphatase (3.1.3.-)
   H2O + 1-phosphatidyl-1D-myo-inositol 3,5-bisphosphate(5-) -> phosphate + 1-phosphatidyl-1D-myo-inositol 3-phosphate(3-)  (cytosol)

352. phosphatidyl-myo-inositol-4-phosphate 4-phosphohydrolase (3.1.3.-)
   H2O + 1-phosphatidyl-1D-myo-inositol 4-phosphate(3-) -> phosphate + 1-phosphatidyl-1D-myo-inositol(1-)  (cytosol)

353. 1-phosphatidyl-1D-myo-inositol 1 gram (monounsaturated)
   H+ + 1-phosphatidyl-1D-myo-inositol(1-) -> 0.8214 1-phosphatidyl-1D-myo-inositol 1 gram (monounsaturated)  (cytosol)

354. 1-acyl-sn-glycerol 3-phosphate phosphohydrolase (3.1.3.2|3.1.3.106)
   1-acyl-sn-glycerol 3-phosphate + H2O -> 1-acylglycerol + phosphate  (cytosol)
   Genes: QBM88928.1 or QBM87284.1

355. artificial
   2-monoglyceride <-> 1-acylglycerol  (cytosol)

356. (3.1.3.4)
   H2O + phosphatidate -> 1,2-diacyl-sn-glycerol + phosphate  (cytosol)
   Genes: QBM87491.1

357. triacylglycerol lipase (3.1.1.3)
   1,2-diacyl-sn-glycerol + H2O -> 2-monoglyceride + fatty acid  (cytosol)
   Genes: QBM86814.1

358. (3.1.3.4|3.1.3.-)
   sphingosine 1-phosphate(1-) + H2O -> sphingosine(1+) + phosphate  (cytosol)
   Genes: QBM87491.1

359. uracil phosphoribosyltransferas (3.2.2.-)
   H2O + UMP(2-) -> aldehydo-D-ribose 5-phosphate(2-) + uracil  (cytosol)

360. (3.1.3.-)
   H2O + aldehydo-D-ribose 5-phosphate(2-) -> phosphate + D-ribose  (cytosol)

361. adenosine-3'.5'-bisphosphate 3'-phosphohydrolase (3.1.3.7)
   H2O + adenosine 3',5'-bismonophosphate(4-) -> AMP(2-) + phosphate  (cytosol)
   Genes: QBM89062.1

362. (3.1.3.84)
   ADP ribose 1''-phosphate + H2O -> ADP-D-ribose(2-) + phosphate  (cytosol)
   Genes: QBM86105.1

363. (3.6.1.13|3.6.1.21|3.6.1.53|3.6.1.-)
   ADP-D-ribose(2-) + H2O -> AMP(2-) + aldehydo-D-ribose 5-phosphate(2-) + 2 H+  (cytosol)
   Genes: QBM87508.1

364. pseudouridine-5'-phosphate phosphohydrolase (3.1.3.96)
   pseudouridine 5'-phosphate(2-) + H2O -> pseudouridine + phosphate  (cytosol)
   Genes: QBM87253.1

365. (3.13.1), EC 3.13.1.-
   3-sulfinopyruvate + H2O -> H+ + pyruvate + sulfite  (cytosol)

366. N-Acylsphingosine amidohydrolase (3.5.1.23)
   ceramide C (C24) + H2O -> sphingosine(1+) + lignocerate  (cytosol)

367. (3.6.1.17|3.6.1.40.5), EC 3.6.1.61
   P(1),P(4)-bis(5'-adenosyl) tetraphosphate(4-) + H2O -> AMP(2-) + ATP(4-) + 2 H+  (cytosol)
   Genes: QBM89311.1

368. (S)-2-amino-6-oxohexanoate:NADP+ oxidoreductase (ATP-forming) (1.2.1.95)
   L-2-aminoadipate(1-) + ATP(4-) + H+ + NADPH(4-) -> L-2-aminoadipate 6-semialdehyde + AMP(2-) + NADP(3-) + diphosphate(3-)  (cytosol)
   Genes: QBM87771.1

369. purine-nucleoside phosphorylase (2.4.2.1)
   5'-deoxyadenosine + ATP(4-) + H2O + H+ -> ADP(3-) + adenine + D-5-deoxyribose 1-phosphate  (cytosol)
   Genes: QBM86615.1

370. NoEC
   D-5-deoxyribose 1-phosphate <-> D-5-deoxyribulose 1-phosphate  (cytosol)

371. NoEC
   D-5-deoxyribulose 1-phosphate <-> glycerone phosphate + acetaldehyde + 2 H+  (cytosol)

372. (2.1.2.-) 0 0 0 0 0
   ATP(4-) + formate + N(1)-(5-phospho-D-ribosyl)glycinamide(1-) -> ADP(3-) + N(2)-formyl-N(1)-(5-phospho-D-ribosyl)glycinamide(2-) + H+ + phosphate  (cytosol)

373. (3.6.1.5|3.6.5.1|3.6.5.2|3.6.5.3|3.6.5.4|3.6.5.5|3.6.5.6)
   GTP(4-) + H2O -> GDP(3-) + H+ + phosphate  (cytosol)
   Genes: QBM85660.1

374. (3.6.1.52)
   H2O + 1,5-bis(diphospho)-1D-myo-inositol 2,3,4,6-tetrakisphosphate(13-) -> 2 H+ + phosphate + 1-diphospho-1D-myo-inositol 2,3,4,5,6-pentakisphosphate(13-)  (cytosol)
   Genes: QBM90282.1

375. Apyrase(3.6.1.5)
   GTP(4-) + 2 H2O -> GMP(2-) + 2 H+ + 2 phosphate  (cytosol)
   Genes: QBM90410.1

376. (2R,3S)-3-isopropylmalate hydro-lyase (2-isopropylmaleate-forming) (4.2.1.33)
   2-isopropylmaleate(2-) + H2O <-> 3-carboxy-2-hydroxy-4-methylpentanoate  (cytosol)
   Genes: QBM87535.1

377. (5.4.99.28)
   2,5-diamino-6-(1-D-ribitylamino)pyrimidin-4(3H)-one 5'-phosphate(2-) + H2O + H+ -> 5-amino-6-(5-phosphoribitylamino)uracil(2-) + ammonium  (cytosol)
   Genes: QBM91114.1

378. (3.1.3.-)
   5-amino-6-(5-phosphoribitylamino)uracil(2-) + H2O -> 5-amino-6-(D-ribitylamino)uracil + phosphate  (cytosol)

379. acyl-CoA hydrolase (3.1.2.2|3.1.2.20)
   H2O + (9Z,12Z,15Z)-alpha-linolenoyl-CoA -> coenzyme A(4-) + 3 H+ + (9Z,12Z,15Z)-alpha-linolenate  (cytosol)
   Genes: QBM88311.1 or QBM88310.1

380. artificial
   4.9208 Chitin monomer -> chitin 1 g  (cytosol)

381. artificial
   0.954 dATP(4-) + 0.636 dCTP(4-) + 0.636 dGTP(4-) + 0.954 dTTP(4-) + H2O + 3.179 H+ -> DNA 1 g + 3.179 diphosphate(3-)  (cytosol)

382. artificial
   6.1736 (1->3)-beta-D-glucan -> (1->3)-beta-D-glucan 1 g  (cytosol)

383. artificial
   1.1252 Ala-tRNA(Ala) + 0.3941 Arg-tRNA(Arg) + 0.2494 Asn-tRNA(Asn) + 0.7296 Asp-tRNA(Asp) + 0.0162 Cys-tRNA(Cys) + 0.2585 Gln-tRNA(Gln) + 0.7402 Glu-tRNA(Glu) + 0.7122 Gly-tRNA(Gly) + 18.0785 GTP(4-) + 19.0785 H2O + 0.1626 His-tRNA(His) + 0.4726 Ile-tRNA(Ile) + 0.7269 Leu-tRNA(Leu) + 0.7019 Lys-tRNA(Lys) + 0.1243 Met-tRNA(Met) + 0.3284 Phe-tRNA(Phe) + 0.4039 Pro-tRNA(Pro) + 0.4547 Ser-tRNA(Ser) + 0.4694 Thr-tRNA(Thr) + 0.0697 Trp-tRNA(Trp) + 0.2502 Tyr-tRNA(Tyr) + 0.649 Val-tRNA(Val) -> 18.0785 GDP(3-) + 26.7439 H+ + 18.0785 phosphate + protein + 1.1252 TRNA(Ala) + 0.3941 TRNA(Arg) + 0.2494 TRNA(Asn) + 0.7296 TRNA(Asp) + 0.0162 TRNA(Cys) + 0.2585 TRNA(Gln) + 0.7402 tRNA(Glu) + 0.7122 TRNA(Gly) + 0.1626 TRNA(His) + 0.4726 TRNA(Ile) + 0.7269 TRNA(Leu) + 0.7019 TRNA(Lys) + 0.1243 TRNA(Met) + 0.3284 TRNA(Phe) + 0.4039 TRNA(Pro) + 0.4547 TRNA(Ser) + 0.4694 TRNA(Thr) + 0.0697 TRNA(Trp) + 0.2502 TRNA(Tyr) + 0.649 TRNA(Val)  (cytosol)

384. artificial
   2.52112 ergosterol -> ergosterol 1 g  (endoplasmic reticulum)

385. artificial
   0.96 ergosterol 1 g + 0.04 zymosterol -> sterol  (endoplasmic reticulum)

386. artificial
   2.59985 zymosterol -> zymosterol  (endoplasmic reticulum)

387. artificial
   0.96 cholesterol 1g + 0.04 zymosterol -> sterol  (endoplasmic reticulum)

388. artificial
   2.9211 alpha,alpha-trehalose -> Trehalose 1 g  (cytosol)

389. Phosphatidate 1 g (monounsaturated) transport
   2 H+ + phosphatidate -> 0.6582 phosphatidate 1 g (monounsaturated)  (cytosol)

390. Phosphocholine 1 g (monounsaturated) transport
   1,2-diacyl-sn-glycero-3-phosphocholine -> 0.7454 Phosphocholine 1 g (monounsaturated)  (cytosol)

391. phosphatidylethanolamine zwitterion transport
   phosphatidylethanolamine zwitterion -> 0.7033 phosphatidylethanolamine 1 g (monounsaturated)  (cytosol)

392. 3-sn-phosphatidyl-L-serine(1-) transport
   H+ + 3-sn-phosphatidyl-L-serine(1-) -> 0.7463 phosphoserine 1 g (monounsaturated)  (cytosol)

393. spontaneous
   3-carboxy-4-methyl-2-oxopentanoate + H+ -> 4-methyl-2-oxopentanoate + CO2  (cytosol)

394. ergosterol:NADP+ Delta24(24(1))-oxidoreductase (1.3.1.71)
   ergosta-5,7,22,24(28)-tetraen-3beta-ol + H+ + NADPH(4-) -> ergosterol + NADP(3-)  (cytosol)
   Genes: QBM88135.1

395. 5.10-Methylenetetrahydrofolate:3-methyl-2-oxobutanoate hydroxymethyltransferase (2.1.2.11)
   3-methyl-2-oxobutanoate + H2O + (6R)-5,10-methylenetetrahydrofolate(2-) -> 2-dehydropantoate + (6S)-5,6,7,8-tetrahydrofolate  (cytosol)
   Genes: QBM87680.1 or QBM88336.1

396. 10-formyltetrahydrofolate:5'-phosphoribosylglycinamide formyltransferase (2.1.2.2)
   10-formyltetrahydrofolate(2-) + N(1)-(5-phospho-D-ribosyl)glycinamide(1-) -> N(2)-formyl-N(1)-(5-phospho-D-ribosyl)glycinamide(2-) + H+ + (6S)-5,6,7,8-tetrahydrofolate  (endoplasmic reticulum)
   Genes: QBM86958.1

397. (2.1.2.2)
   N(1)-(5-phospho-D-ribosyl)glycinamide(1-) + H2O + (6R)-5,10-methenyltetrahydrofolate <-> N(2)-formyl-N(1)-(5-phospho-D-ribosyl)glycinamide(2-) + 2 H+ + (6S)-5,6,7,8-tetrahydrofolate  (endoplasmic reticulum)
   Genes: QBM86958.1

398. (2.5.1.-)
   ferroheme b + 2-trans,6-trans-farnesyl diphosphate(3-) + H2O + 2 H+ -> heme O + diphosphate(3-)  (cytosol)

399. squalene synthase (2.5.1.21)
   2 2-trans,6-trans-farnesyl diphosphate(3-) + H+ + NADPH(4-) -> NADP(3-) + 2 diphosphate(3-) + squalene  (cytosol)
   Genes: QBM89771.1

400. squalene.NADPH-hemoprotein:oxygen oxidoreductase (2.3-epoxidizing) (1.14.14.17)
   squalene + H+ + NADPH(4-) + dioxygen -> (S)-2,3-epoxysqualene + H2O + NADP(3-)  (cytosol)
   Genes: QBM87012.1

401. (S)-2.3-Epoxysqualene mutase (cyclizing. lanosterol-forming) (5.4.99.7)
   (S)-2,3-epoxysqualene -> lanosterol  (cytosol)
   Genes: QBM86441.1

402. (1.14.13.70) 1 1 1 0 1 1 1 1 0 1 1 1 1 0 1 1 1 1 1 1 1 1 1 0 1
   2 H+ + lanosterol + 3 NADPH(4-) + 3 dioxygen -> 4,4-dimethyl-5alpha-cholesta-8,14,24-trien-3beta-ol + formate + 4 H2O + 3 NADP(3-)  (cytosol)

403. 4.4-dimethyl-5a-cholesta-8.24-dien-3b-ol:NADP+ D14-oxidoreductase (1.3.1.70)_1_1_1_0_1_1_1_1_0_1_1_1_1_0_1_1_1_1_1_1_1_1_1_0_1
   4,4-dimethyl-5alpha-cholesta-8,14,24-trien-3beta-ol + H+ + NADPH(4-) -> 14-demethyllanosterol + NADP(3-)  (cytosol)
   Genes: QBM86809.1

404. trans.trans-Farnesyl-diphosphate:isopentenyl-diphosphate farnesyltranstransferase (2.5.1.29)
   2-trans,6-trans-farnesyl diphosphate(3-) + isopentenyl diphosphate -> geranylgeranyl diphosphate(3-) + diphosphate(3-)  (mitochondrion)
   Genes: QBM86828.1

405. geranylgeranyl-diphosphate:isopentenyl-diphosphate transferase (adding 2 isopentenyl units) (2.5.1.82)
   geranylgeranyl diphosphate(3-) + 2 isopentenyl diphosphate -> all-trans-hexaprenyl diphosphate + 2 diphosphate(3-)  (mitochondrion)
   Genes: QBM85853.1

406. (2E.6E)-farnesyl-diphosphate:isopentenyl-diphosphate farnesyltranstransferase (adding 3 isopentenyl units) (2.5.1.83)
   2-trans,6-trans-farnesyl diphosphate(3-) + 3 isopentenyl diphosphate -> all-trans-hexaprenyl diphosphate + 3 diphosphate(3-)  (mitochondrion)
   Genes: QBM85853.1

407. L-Serine:glyoxylate aminotransferase (2.6.1.45)
   glyoxylate + L-serine zwitterion -> glycine zwitterion + 3-hydroxypyruvate  (mitochondrion)
   Genes: QBM88983.1

408. UTP:uridine 5'-phosphotransferase (2.7.1.48)
   uridine + UTP(4-) -> H+ + UDP(3-) + UMP(2-)  (mitochondrion)
   Genes: QBM87314.1

409. sterol estarase (3.1.1.13)
   episterol ester + H2O -> 9xi-episterol + fatty acid  (cytosol)
   Genes: QBM87197.1

410. sterol estarase (3.1.1.13)
   ergosterol ester + H2O -> ergosterol + fatty acid  (cytosol)
   Genes: QBM87197.1

411. sterol estarase (3.1.1.13)
   fecosterol ester + H2O -> fatty acid + fecosterol  (cytosol)
   Genes: QBM87197.1

412. sterol estarase (3.1.1.13)
   H2O + lanosterol ester -> fatty acid + lanosterol  (cytosol)
   Genes: QBM87197.1

413. cholesterol ester acylhydrolase (3.1.1.13)
   cholesterol ester + H2O -> fatty acid + cholesterol  (cytosol)
   Genes: QBM87197.1

414. sterol estarase (3.1.1.13)
   H2O + zymosterol ester -> fatty acid + zymosterol  (cytosol)
   Genes: QBM87197.1

415. 5.10-Methenyltetrahydrofolate 5-hydrolase (decyclizing) (3.5.4.9)
   10-formyltetrahydrofolate(2-) + H+ <-> H2O + (6R)-5,10-methenyltetrahydrofolate  (endoplasmic reticulum)
   Genes: QBM86784.1 or QBM89369.1

416. (S)-3-hydroxy-3-methylglutaryl-CoA acetoacetate-lyase (acetyl-CoA-forming) (4.1.3.4)
   (S)-3-hydroxy-3-methylglutaryl-CoA -> acetoacetate + acetyl-CoA(4-)  (cytosol)
   Genes: QBM90176.1

417. 2-Isopropylmalate hydro-lyase (4.2.1.33)
   3-Carboxy-3-hydroxy-4-methylpentanoate <-> 2-isopropylmaleate(2-) + H2O + H+  (mitochondrion)
   Genes: QBM87535.1

418. (2R,3S)-3-isopropylmalate hydro-lyase (2-isopropylmaleate-forming) (4.2.1.33)
   2-isopropylmaleate(2-) + H2O <-> 3-carboxy-2-hydroxy-4-methylpentanoate  (mitochondrion)
   Genes: QBM87535.1

419. L-serine ammonia-lyase (4.3.1.17|4.3.1.19)
   L-serine zwitterion -> ammonium + pyruvate  (cytosol)
   Genes: QBM86002.1 or QBM90008.1

420. L-threonine ammonia-lyase (4.3.1.17|4.3.1.19)
   L-threonine zwitterion -> 2-oxobutanoate + ammonium  (cytosol)
   Genes: QBM86002.1 or QBM90008.1

421. Cytochrome c apocytochrome-c-lyase (4.4.1.17)
   ferroheme b <-> ferrocytochrome c  (cytosol)
   Genes: QBM86112.1

422. (5.3.3.5) 1 1 1 1 1 1 1 1 1 1 1 1 1 1 1 0 0 0 0 0 0 0 0 0 0
   fecosterol -> 9xi-episterol  (endoplasmic reticulum)

423. episterol,ferrocytochrome b5:oxygen oxidoreductase 5,6-dehydrogenating (1.14.19.20)
   9xi-episterol + 2 ferrocytochrome b5 + 2 H+ + dioxygen -> 5,7,24(28)-ergostatrienol + 2 ferricytochrome b5 + 2 H2O  (endoplasmic reticulum)
   Genes: QBM86686.1

424. ergosta-5,7,24(28)-trien-3beta-ol,NADPH:oxygen oxidoreductase (22,23-dehydrogenating) (1.14.19.41)
   5,7,24(28)-ergostatrienol + H+ + NADPH(4-) + dioxygen <-> ergosta-5,7,22,24(28)-tetraen-3beta-ol + 2 H2O + NADP(3-)  (endoplasmic reticulum)
   Genes: QBM85750.1

425. sterol-4alpha-carboxylate 3-dehydrogenase (decarboxylating) (1.1.1.170)
   NADP(3-) + 4alpha-carboxy-5alpha-cholesta-8,24-dien-3beta-ol -> CO2 + NADPH(4-) + zymosterone + H+  (endoplasmic reticulum)
   Genes: QBM89762.1 or QBM89899.1

426. C3-sterol dehydrogenase (1.1.1.170)
   4alpha-formyl-4beta-methyl-5alpha-cholesta-8,24-dien-3beta-ol + NADPH(4-) + dioxygen -> 4beta-methylzymosterol-4alpha-carboxylate + H2O + NADP(3-)  (endoplasmic reticulum)
   Genes: QBM89762.1 or QBM89899.1

427. (1.14.13.70) 1 1 1 1 1 1 1 1 1 1 1 1 1 1 1 0 0 0 1 0
   2 H+ + lanosterol + 3 NADPH(4-) + 3 dioxygen -> 4,4-dimethyl-5alpha-cholesta-8,14,24-trien-3beta-ol + formate + 4 H2O + 3 NADP(3-)  (endoplasmic reticulum)

428. 4alpha-methylsterol monooxygenase (1.14.18.9|1.14.13.72)
   4alpha-formyl-5alpha-cholesta-8,24-dien-3beta-ol + NADPH(4-) + dioxygen + H+ -> H2O + NADP(3-) + 4alpha-carboxy-5alpha-cholesta-8,24-dien-3beta-ol  (endoplasmic reticulum)
   Genes: QBM86079.1 or QBM88344.1

429. (1.3.1.93)
   (2E)-icosenoyl-CoA + H+ + NADPH(4-) -> icosanoyl-CoA(4-) + NADP(3-)  (endoplasmic reticulum)
   Genes: QBM88090.1 or QBM88071.1

430. very-long-chain acyl-CoA:malonyl-CoA C-acyltransferase (decarboxylating) (2.3.1.199)
   icosanoyl-CoA(4-) + malonyl-CoA(5-) + H+ -> 3-oxo-docosanoyl-CoA(4-) + CO2 + coenzyme A(4-)  (endoplasmic reticulum)
   Genes: QBM85902.1 or QBM89109.1

431. (1.3.1.93)
   (2E)-docosenoyl-CoA + H+ + NADPH(4-) -> behenoyl-CoA(4-) + NADP(3-)  (endoplasmic reticulum)
   Genes: QBM88090.1 or QBM88071.1

432. very-long-chain acyl-CoA:malonyl-CoA C-acyltransferase (decarboxylating) (2.3.1.199)
   behenoyl-CoA(4-) + malonyl-CoA(5-) + H+ -> 3-oxo-tetracosanoyl-CoA + CO2 + coenzyme A(4-)  (endoplasmic reticulum)
   Genes: QBM85902.1 or QBM89109.1

433. (1.3.1.93)
   H+ + (2E)-hexacosenoyl-CoA + NADPH(4-) -> hexacosanoyl-CoA + NADP(3-)  (endoplasmic reticulum)
   Genes: QBM88090.1 or QBM88071.1

434. (1.3.1.93)
   H+ + NADPH(4-) + (2E)-tetracosenoyl-CoA -> NADP(3-) + tetracosanoyl-CoA  (endoplasmic reticulum)
   Genes: QBM88090.1 or QBM88071.1

435. very-long-chain acyl-CoA:malonyl-CoA C-acyltransferase (decarboxylating) (2.3.1.199)
   malonyl-CoA(5-) + tetracosanoyl-CoA + H+ -> 3-oxo-hexacosanoyl-CoA(4-) + CO2 + coenzyme A(4-)  (endoplasmic reticulum)
   Genes: QBM85902.1 or QBM89109.1

436. 5-methyltetrahydrofolate:NADP+ oxidoreductase (1.5.1.20)
   H+ + (6R)-5,10-methylenetetrahydrofolate(2-) + NADPH(4-) -> 5-methyltetrahydrofolate(2-) + NADP(3-)  (endoplasmic reticulum)
   Genes: QBM91101.1 or QBM86692.1

437. 5-methyltetrahydrofolate:NAD+ oxidoreductase (1.5.1.20)
   5-methyltetrahydrofolate(2-) + NAD(1-) <-> H+ + (6R)-5,10-methylenetetrahydrofolate(2-) + NADH(2-)  (endoplasmic reticulum)
   Genes: QBM91101.1 or QBM86692.1

438. NADH:ferricytochrome-b5 oxidoreductase (1.6.2.2)
   2 ferricytochrome b5 + NADH(2-) <-> 2 ferrocytochrome b5 + H+ + NAD(1-)  (endoplasmic reticulum)
   Genes: QBM88844.1 or QBM86172.1 or QBM87042.1

439. (1.14.13.-) 1 0 0 0 0 1 0 0 0 0 1 0 0 0 0 1 0 0 0 0 1 0 0 0 0
   hydroquinone + H+ + NADPH(4-) + dioxygen -> benzene-1,2,4-triol + H2O + NADP(3-)  (cytosol)

440. acyl-CoA oxidase (1.3.3.6)
   (8E)-pentadecenoyl-CoA + dioxygen -> (2E,8E)-pentadecadienoyl-CoA + hydrogen peroxide + 2 H+  (peroxisome)
   Genes: QBM89918.1

441. acyl-CoA oxidase (1.3.3.6)
   (8Z)-pentadecenoyl-CoA + dioxygen -> (2E,8Z)-pentadecadienoyl-CoA + hydrogen peroxide  (peroxisome)
   Genes: QBM89918.1

442. acyl-CoA oxidase (1.3.3.6)
   (7Z)-dodecenoyl-CoA + dioxygen + 2 H+ -> (2E,7Z)-dodecadienoyl-CoA + hydrogen peroxide  (peroxisome)
   Genes: QBM89918.1

443. acyl-CoA oxidase (1.3.3.6)
   (5Z)-decenoyl-CoA + dioxygen -> (2E,5Z)-decadienoyl-CoA + hydrogen peroxide + 2 H+  (peroxisome)
   Genes: QBM89918.1

444. acyl-CoA oxidase (1.3.3.6)
   (4E)-undecenoyl-CoA + dioxygen -> (2E,4E)-undecadienoyl-CoA + hydrogen peroxide  (peroxisome)
   Genes: QBM89918.1

445. acyl-CoA oxidase (1.3.3.6)
   (4Z)-undecenoyl-CoA + dioxygen -> (2E,4Z)-undecadienoyl-CoA + hydrogen peroxide  (peroxisome)
   Genes: QBM89918.1

446. acyl-CoA oxidase (1.3.3.6)
   (6E)-tridecenoyl-CoA + dioxygen -> (2E,6E)-tridecadienoyl-CoA + hydrogen peroxide + 2 H+  (peroxisome)
   Genes: QBM89918.1

447. acyl-CoA oxidase (1.3.3.6)
   (6Z)-tridecenoyl-CoA + dioxygen -> (2E,6Z)-tridecadienoyl-CoA + hydrogen peroxide + 2 H+  (peroxisome)
   Genes: QBM89918.1

448. acyl-CoA oxidase (1.3.3.6)
   pentanoyl-CoA(4-) + dioxygen -> (2E)-pentenoyl-CoA + hydrogen peroxide  (peroxisome)
   Genes: QBM89918.1

449. acyl-CoA oxidase (1.3.3.6)
   undecanoyl-CoA + dioxygen + 2 H+ -> (2E)-undecenoyl-CoA + hydrogen peroxide  (peroxisome)
   Genes: QBM89918.1

450. acyl-CoA oxidase (1.3.3.6)
   pentadecanoyl-CoA + dioxygen -> (2E)-pentadecenoyl-CoA + hydrogen peroxide  (peroxisome)
   Genes: QBM89918.1

451. D-alanine:oxygen oxidoreductase (deaminating) (1.4.3.3|1.4.3.19)
   D-alanine zwitterion + H2O + dioxygen -> hydrogen peroxide + ammonium + pyruvate  (peroxisome)
   Genes: QBM90472.1 or QBM89997.1

452. pyruvate carboxy-lyase (acetaldehyde-forming) (4.1.1.1)
   H+ + pyruvate -> acetaldehyde + CO2  (peroxisome)
   Genes: QBM86291.1

453. ethanolamine N-methyltransferase (2.1.1.-)
   N-methylethanolamine + S-adenosyl-L-methionine zwitterion <-> N,N-dimethylethanolamine + S-adenosyl-L-homocysteine zwitterion + 2 H+  (cytosol)

454. (2.4.2.8|2.4.2.22)
   9H-xanthine + 5-O-phosphonato-alpha-D-ribofuranosyl diphosphate(5-) -> diphosphate(3-) + 5'-xanthylate(2-)  (cytosol)
   Genes: QBM88871.1

455. dATP:D-glucosamine 6-phosphotransferase (2.7.1.1)
   D-glucosamine(1+) + dATP(4-) -> dADP(3-) + alpha-D-glucosamine 6-phosphate + H+  (cytosol)
   Genes: QBM90772.1

456. ITP:D-glucosamine 6-phosphotransferase (2.7.1.1)
   D-glucosamine(1+) + ITP(4-) -> alpha-D-glucosamine 6-phosphate + H+ + IDP(3-)  (cytosol)
   Genes: QBM90772.1

457. Alpha-glucosidase, EC 3.2.1.20
   maltotriose + H2O -> maltose + alpha-D-glucose  (cytosol)
   Genes: QBM87903.1

458. (3.2.1.21)
   H2O + maltose -> 2 alpha-D-glucose  (cytosol)
   Genes: QBM87367.1

459. sucrose glucohydrolase (3.2.1.20|3.2.1.26|3.2.1.48|3.2.1.10)
   sucrose + H2O -> D-fructose + alpha-D-glucose  (cytosol)
   Genes: QBM87903.1

460. dATP:D-fructose 6-phosphotransferase (2.7.1.1)
   dATP(4-) + D-fructose -> dADP(3-) + beta-D-fructofuranose 6-phosphate(2-) + H+  (cytosol)
   Genes: QBM90772.1

461. Fructose-6-phosphate aldolase (4.1.2.13), EC 4.1.2.-
   beta-D-fructofuranose 6-phosphate(2-) <-> dihydroxyacetone + D-glyceraldehyde 3-phosphate(2-)  (cytosol)

462. glyceraldehyde 3-phosphate phosphatase (3.1.3.-)
   D-glyceraldehyde 3-phosphate(2-) + H2O -> D-glyceraldehyde + phosphate  (cytosol)

463. ITP:D-fructose 6-phosphotransferase (2.7.1.1)
   D-fructose + ITP(4-) -> beta-D-fructofuranose 6-phosphate(2-) + H+ + IDP(3-)  (cytosol)
   Genes: QBM90772.1

464. sucrose glucohydrolase (3.2.1.20|3.2.1.26|3.2.1.48|3.2.1.10)
   sucrose + H2O -> D-fructose + alpha-D-glucose  (extracellular)
   Genes: QBM87903.1

465. cellobiose glucosidase (3.2.1.21)
   cellobiose + H2O -> 2 alpha-D-glucose  (cytosol)
   Genes: QBM87367.1

466. Acetamide amidohydrolase (3.5.1.4)
   acetamide + H2O -> acetate + ammonium  (cytosol)
   Genes: QBM86417.1

467. artificial
   2.52112 cholesterol -> cholesterol 1g  (endoplasmic reticulum)

468. D-Aspartate:oxygen oxidoreductase (deaminating) (1.4.3.1|1.4.3.15)
   D-aspartate zwitterion + H2O + dioxygen -> hydrogen peroxide + ammonium + oxaloacetate(2-)  (cytosol)
   Genes: QBM89997.1 or QBM90472.1

469. D-alanine:oxygen oxidoreductase (deaminating) (1.4.3.3|1.4.3.19)
   D-alanine zwitterion + H2O + dioxygen -> hydrogen peroxide + ammonium + pyruvate  (cytosol)
   Genes: QBM89997.1 or QBM90472.1

470. Acetamide amidohydrolase (3.5.1.4)
   acetamide + H2O -> acetate + ammonium  (mitochondrion)
   Genes: QBM86417.1

471. proton leakage_0_0_1_0_0
   H+ (hi_m) -> H+ (h_m)  (mitochondrion)

472. enoyl-[acyl-carrier-protein] reductase (NADPH) (1.3.1.10|1.3.1.39|1.3.1.104)_0_0_0_0_1_0_0_0_0_1_0_0_0_0_1_0_0_0_0_1_0_0_0_0_1
   (2E)-decenoyl-[acp] + NADPH(4-) -> H+ + NADP(3-) + decanoyl-[acp]  (cytosol)
   Genes: QBM87197.1

473. Complex IV - Ferrocytochrome-c:oxygen oxidoreductase (1.7.2.1|1.9.3.1), EC 7.1.1.9
   4 ferrocytochrome c + 8 H+ + dioxygen -> 4 ferricytochrome c + 2 H2O + 4 H+  (mitochondrion)

474. Complex III (7.1.1.8), EC 1.10.2.2
   2 ferricytochrome c + 4 H+ + ubiquinol-6 -> 2 ferrocytochrome c + 4 H+ + ubiquinone-6  (mitochondrion)
   Genes: QBM90720.1

475. ATP:pyruvate 2-O-phosphotransferase (2.7.1.40)
   ADP(3-) + H+ + phosphonatoenolpyruvate -> ATP(4-) + pyruvate  (peroxisome)
   Genes: QBM89922.1

476. ATP:oxaloacetate carboxy-lyase (transphosphorylating phosphoenolpyruvate-forming) (4.1.1.49)
   ATP(4-) + oxaloacetate(2-) -> ADP(3-) + CO2 + phosphonatoenolpyruvate  (peroxisome)
   Genes: QBM86776.1

477. (R)-S-Lactoylglutathione hydrolase (3.1.2.6)
   (R)-S-lactoylglutathionate + H2O -> reduced glutathione + (R)-lactate  (mitochondrion)
   Genes: QBM85866.1

478. (R)-S-Lactoylglutathione methylglyoxal-lyase (isomerizing) (4.4.1.5)
   reduced glutathione + methylglyoxal -> (R)-S-lactoylglutathionate + H+  (mitochondrion)
   Genes: QBM85608.1

479. (R)-lactate hydro-lyase
   (R)-lactate + H+ -> H2O + methylglyoxal  (mitochondrion)
   Genes: QBM89270.1 or QBM90313.1 or QBM86404.1